filtered-Reactions.tbl (DriesClose/Validation-PaRMMoSaHN): 4,5-dichlorocatechol degradation
Organism: an organism or community that the file does not name
3 reactions and 4 genes.

1. 3-oxoadipate:NAD+ oxidoreductase (rxn02141_c0), EC 1.3.1.32
   H+ + NADH + Maleylacetate => NAD + 3-Oxoadipate  (cytosol)
   Genes: HFBJIN_04055 or HFBJIN_11770 or HFBJIN_13430 or HFBJIN_25270

2. 3-oxoadipate:NADP+ oxidoreductase (rxn02142_c0), EC 1.3.1.32
   H+ + NADPH + Maleylacetate => NADP + 3-Oxoadipate  (cytosol)
   Genes: HFBJIN_04055 or HFBJIN_11770 or HFBJIN_13430 or HFBJIN_25270

3. maleylacetate reductase (rxn16086_c0), EC 1.3.1.32
   H+ + NADH + 5-Methylmaleylacetate => NAD + 2-Methyl-3-oxoadipate  (cytosol)
   Genes: HFBJIN_04055 or HFBJIN_11770 or HFBJIN_13430 or HFBJIN_25270

Genes: HFBJIN_04055, HFBJIN_11770, HFBJIN_13430, HFBJIN_25270